AGORA2 Clostridium sp ATCC BAA 442: Vitamin B6 metabolism
Organism: Clostridium sp ATCC BAA 442
7 reactions and 5 genes.

- D-Erythrose 4-phosphate + H2O + NAD+ <-> 4-Phospho-D-erythronate + 2 H+ + NADH in the cytosol. Erythrose 4-phosphate dehydrogenase (EC 1.2.1.72), encoded by HMPREF0239_RS09255.
- Glyceraldehyde 3-phosphate + L-glutamine + D-ribulose 5-phosphate(2-) -> L-glutamate + 3 H2O + H+ + phosphate + Pyridoxal 5-phosphate in the cytosol. Pyridoxine biosynthesis glutamine amidotransferase (EC 2.4.2.-), no gene assigned.
- L-glutamate + 2-Oxo-3-hydroxy-4-phosphobutanoate <-> 2-Oxoglutarate + O-Phospho-4-hydroxy-L-threonine in the cytosol. O-Phospho-4-hydroxy-L-threonine:2-oxoglutarate aminotransferase (EC 2.6.1.52), encoded by HMPREF0239_RS09315.
- H2O + O-Phospho-4-hydroxy-L-threonine -> 4-Hydroxy-L-threonine + phosphate in the cytosol. 4-Hydroxy-L-threonine synthase (EC 4.2.3.1), encoded by HMPREF0239_RS15370 or HMPREF0239_RS00410.
- ATP + Pyridoxamine -> ADP + H+ + Pyridoxamine 5-phosphate in the cytosol. Pyridoxamine Kinase (EC 2.7.1.35), encoded by HMPREF0239_RS19825.
- ATP + Pyridoxal -> ADP + H+ + Pyridoxal 5-phosphate in the cytosol. Pyridoxal Kinase (EC 2.7.1.35), encoded by HMPREF0239_RS19825.
- ATP + Pyridoxine -> ADP + H+ + Pyridoxine 5-phosphate in the cytosol. Pyridoxine Kinase (EC 2.7.1.35), encoded by HMPREF0239_RS19825.